# Cardiolipin Biosynthesis CL(14:0/14:1(11Z)/16:1(9Z)/20:1(11Z)) (PW008382)

Organism: Saccharomyces cerevisiae S288C
Source: YMDB

## Reactions of these enzymes among the pathway's metabolites
1. PA(14:0/14:1(11Z)) + Hydrogen Ion + Cytidine triphosphate => Pyrophosphate + CDP-DG(14:0/14:1(11Z)); enzyme: Phosphatidate cytidylyltransferase (CDS1), Phosphatidate cytidylyltransferase, mitochondrial (TAM41)
2. CDP-DG(14:0/14:1(11Z)) + Glycerol 3-phosphate => PGP(16:0/16:0) + Hydrogen Ion + Cytidine monophosphate; enzyme: CDP-diacylglycerol--glycerol-3-phosphate 3-phosphatidyltransferase (PGS1)
3. PGP(16:0/16:0) + water => phosphate + PG(16:0/16:0); enzyme: Phosphatidylglycerophosphatase GEP4, mitochondrial (GEP4)
4. PG(16:0/16:0) + CDP-DG(16:1(9Z)/20:1(11Z)) => Cytidine monophosphate + Hydrogen Ion + CL(14:0/14:1(11Z)/16:1(9Z)/20:1(11Z)); enzyme: Cardiolipin synthase (CRD1)
5. CL(14:0/14:1(11Z)/16:1(9Z)/20:1(11Z)) => 1-MLCL(0:0/16:0/16:0/16:0); enzyme: Cld1p (N1P9W4)
6. 2-MLCL(16:0/16:0/16:0/0:0) => CL(14:0/14:1(11Z)/16:1(9Z)/20:1(11Z)); enzyme: Taz1p (N1NWI7)

## Proteins
Probable 1-acyl-sn-glycerol-3-phosphate acyltransferase (SLC1, YDL052C, P33333); Glycerol-3-phosphate O-acyltransferase 1 (GPT1, YBL011W, P32784); Glycerol-3-phosphate O-acyltransferase 2 (GPT2, YKR067W, P36148); Lysophospholipid acyltransferase (ALE1, YOR175C, Q08548); CDP-diacylglycerol--glycerol-3-phosphate 3-phosphatidyltransferase (PGS1, YCL004W, P25578); Phosphatidate cytidylyltransferase (CDS1, YBR029C, P38221); Cardiolipin synthase (CRD1, YDL142C, Q07560); Lipase 5 (TGL5, YOR081C, Q12043); Lipase 4 (TGL4, YKR089C, P36165); Phosphatidylglycerophosphatase GEP4, mitochondrial (GEP4, YHR100C, P38812); Taz1p (N1NWI7); Cld1p (N1P9W4); Mitochondrial distribution and morphology protein 35 (MDM35, YKL053C-A, O60200); Mitochondrial distribution and morphology protein 10 (MDM10, YAL010C, P18409); Maintenance of mitochondrial morphology protein 1 (MMM1, YLL006W, P41800); Mitochondrial distribution and morphology protein 34 (MDM34, YGL219C, P53083); Phosphatidate cytidylyltransferase, mitochondrial (TAM41, YGR046W, P53230); Protein UPS1, mitochondrial (UPS1, YLR193C, Q05776); Lysophosphatidic acid:oleoyl-CoA acyltransferase 1 (LOA1, YPR139C, Q06508); Mitochondrial distribution and morphology protein 12 (MDM12, YOL009C, Q92328)

## Metabolites
Coenzyme A; Glycerol 3-phosphate; Pyrophosphate; LPA(16:0/0:0); Cytidine triphosphate; Palmityl-CoA; Dihydroxyacetone phosphate; Cytidine monophosphate; NADPH; NADP; hexadec-2-enoyl-CoA; palmitoyl-CoA; hydron; water; phosphate; PA(16:0/16:1(9Z)); CL(14:0/14:1(11Z)/16:1(9Z)/20:1(11Z)); 1-MLCL(0:0/16:0/16:0/16:0); 2-MLCL(16:0/16:0/16:0/0:0); CDP-DG(14:0/14:1(11Z)); CDP-DG(16:1(9Z)/20:1(11Z)); PA(14:0/14:1(11Z)); PGP(16:0/16:0); PG(16:0/16:0); Glycerone phosphate